AGORA2 Staphylococcus aureus subsp aureus IS 111: Fructose and mannose metabolism
Organism: Staphylococcus aureus subsp aureus IS 111
6 reactions and 6 genes.

1. D-Fructose 1-Phosphate D-Glyceraldehyde-3-Phosphate-Lyase, EC 4.1.2.13
   D-Fructose 1-phosphate <=> Dihydroxyacetone phosphate + D-Glyceraldehyde  (cytosol)
   Genes: IS111_RS16245

2. Hexokinase (D-Mannose:ATP), EC 2.7.1.1, 2.7.1.7
   ATP + D-Mannose => ADP + proton + D-Mannose 6-phosphate  (cytosol)

3. Mannose-6-Phosphate Isomerase, EC 5.3.1.8
   D-Mannose 6-phosphate <=> D-Fructose 6-phosphate  (cytosol)
   Genes: IS111_RS14205 or IS111_RS06890

4. mannitol-1-phosphate 5-dehydrogenase, EC 1.1.1.17
   D-Mannitol 1-phosphate + Nicotinamide adenine dinucleotide <=> D-Fructose 6-phosphate + proton + Nicotinamide adenine dinucleotide - reduced  (cytosol)
   Genes: IS111_RS06965

5. Phosphomannomutase, EC 5.4.2.8
   D-Mannose 1-phosphate <=> D-Mannose 6-phosphate  (cytosol)
   Genes: IS111_RS09475

6. Hexokinase (D-Fructose:ATP), EC 2.7.1.1, 2.7.1.4
   ATP + D-Fructose => ADP + D-Fructose 6-phosphate + proton  (cytosol)
   Genes: IS111_RS05775

Genes: IS111_RS16245, IS111_RS05775, IS111_RS06965, IS111_RS14205, IS111_RS06890, IS111_RS09475